Path2Models BMID000000141566: Arachidonic acid metabolism
Organism: Mycobacterium tuberculosis RGTB327
1 reaction and 2 genes.
The model assigns no subsystems; reactions are grouped by the KEGG pathway of their KEGG reaction, so a group may be only a fragment of its pathway. Arrows are two-way because the pipeline did not curate directions.

1. (5-Glutamyl)-peptide:amino-acid 5-glutamyltransferase, EC 2.3.2.2
   H(+) + an L-amino acid + leukotriene C4 <=> 5-L-glutamyl amino acid + leukotriene D4  (intracellular)
   Genes: MRGA327_04815 or MRGA327_14775
   KEGG R03867

Genes: MRGA327_04815, MRGA327_14775